KBase model GCF_000196115.1: One carbon pool by folate
Organism: Rhodopirellula baltica SH 1
7 reactions and 5 genes.
The model file names no subsystems; reactions are grouped by the subsystem or pathway that their identifiers have in BiGG, VMH, KEGG or MetaCyc, so a group may be only a fragment of its pathway.

reaction | equation | compartment | EC | gene rule | PMID
5-methyltetrahydrofolate:NADP+ oxidoreductase | NADP + 5-Methyltetrahydrofolate <=> NADPH + H+ + 5-10-Methylenetetrahydrofolate | cytosol | 1.5.1.20 | RB7546 | -
5,10-methylenetetrahydrofolate:NADP+ oxidoreductase | NADP + 5-10-Methylenetetrahydrofolate <=> NADPH + 5-10-Methenyltetrahydrofolate | cytosol | 1.5.1.5 | RB7468 | -
5,10-Methenyltetrahydrofolate 5-hydrolase(decyclizing) | H2O + 5-10-Methenyltetrahydrofolate <=> H+ + 10-Formyltetrahydrofolate | cytosol | 3.5.4.9 | RB7468 | -
5-methyltetrahydrofolate:NAD+ oxidoreductase | NAD + 5-Methyltetrahydrofolate <=> NADH + H+ + 5-10-Methylenetetrahydrofolate | cytosol | 1.5.1.20 | RB7546 | -
5-Formyltetrahydrofolate cyclo-ligase (ADP-forming) | ATP + 5-Formyltetrahydrofolate => ADP + Phosphate + 5-10-Methenyltetrahydrofolate | cytosol | 6.3.3.2 | RB5405 | -
5,6,7,8-Tetrahydrofolate:NADP+ oxidoreductase | NADP + Tetrahydrofolate <=> NADPH + H+ + Dihydrofolate | cytosol | 1.5.1.3 | RB10272 or RB12617 | -
Dihydrofolate:NADP+ oxidoreductase | NADP + Dihydrofolate <=> NADPH + H+ + Folate | cytosol | 1.5.1.3 | RB10272 or RB12617 | -

Genes: RB7546, RB7468, RB5405, RB10272, RB12617